Fatty acid oxidation in Homo sapiens (part 2 of 3)
Subsystem of MALME_3M (SysBioChalmers/EnzymeConstrained_humanModels), a genome-scale metabolic model of Homo sapiens. It holds 370 reactions and 59 genes.

128. Palmitoyl Coenzyme A:L-Carnitine O-Palmitoyltransferase (r0443), EC 2.3.1.21
   arachidonyl-CoA + L-carnitine -> CoA + arachidonyl-carnitine  (peroxisome)
   Genes: CPT1A and CPT2
   Evidence: PMID 1735445, 1988962, 2355017, 6361812, 7892212

129. Beta Oxidation of Long Chain Fatty Acid (FAOXC2442246x), EC 4.2.1.74
   (9Z,12Z,15Z,18Z)-tetracosatetraenoyl-CoA + CoA + H2O + NAD+ + O2 -> acetyl-CoA + H+ + H2O2 + NADH + (7Z,10Z,13Z,16Z)-docosatetraenoyl-CoA  (peroxisome)
   Genes: (ACAA1 and HSD17B4 and ACOX1) or (ACAA1 and EHHADH and ACOX1)

130. Beta Oxidation of Long Chain Fatty Acid (FAOXC2452253x), EC 4.2.1.74
   (9Z,12Z,15Z,18Z,21Z)-tetracosapentaenoyl-CoA + CoA + H2O + NAD+ + O2 -> acetyl-CoA + H+ + H2O2 + NADH + (7Z,10Z,13Z,16Z,19Z)-docosapentaenoyl-CoA  (peroxisome)
   Genes: (ACAA1 and HSD17B4 and ACOX1) or (ACAA1 and EHHADH and ACOX1)

131. Beta Oxidation of Long Chain Fatty Acid (FAOXC2452256x), EC 4.2.1.74
   (6Z,9Z,12Z,15Z,18Z)-tetracosapentaenoyl-CoA + CoA + H2O + NAD+ + O2 -> (4Z,7Z,10Z,13Z,16Z)-docosapentaenoyl-CoA + acetyl-CoA + H+ + H2O2 + NADH  (peroxisome)
   Genes: (ACAA1 and HSD17B4 and ACOX1) or (ACAA1 and EHHADH and ACOX1)

132. Beta Oxidation of Long Chain Fatty Acid (FAOXC2252053x), EC 4.2.1.74
   (4Z,7Z,10Z,13Z,16Z)-docosapentaenoyl-CoA + CoA + H2O + NAD+ + O2 -> acetyl-CoA + H+ + H2O2 + NADH + (5Z,8Z,11Z,14Z,17Z)-eicosapentaenoyl-CoA  (peroxisome)
   Genes: (ACAA1 and HSD17B4 and ACOX1) or (ACAA1 and EHHADH and ACOX1)

133. Beta Oxidation of Long Chain Fatty Acid (FAOXC2051843x), EC 4.2.1.74
   CoA + H2O + NAD+ + (5Z,8Z,11Z,14Z,17Z)-eicosapentaenoyl-CoA -> acetyl-CoA + H+ + NADH + (6Z,9Z,12Z,15Z)-octadecatetraenoyl-CoA  (peroxisome)
   Genes: (ACAA1 and EHHADH and ACOX1) or (ACAA1 and HSD17B4 and ACOX1)

134. Beta Oxidation of Long Chain Fatty Acid (FAOXC18480x), EC 4.2.1.74
   5 CoA + 5 H2O + 5 NAD+ + O2 + (6Z,9Z,12Z,15Z)-octadecatetraenoyl-CoA -> 5 acetyl-CoA + 5 H+ + H2O2 + 5 NADH + octanoyl-CoA  (peroxisome)
   Genes: (ACAA1 and HSD17B4 and ACOX1) or (ACAA1 and EHHADH and ACOX1)

135. Fatty Acid Beta Oxidation (C8->C6), Peroxisomal (FAOXC8C6x)
   CoA + H2O + NAD+ + O2 + octanoyl-CoA -> acetyl-CoA + H+ + H2O2 + hexanoyl-CoA + NADH  (peroxisome)
   Genes: ACAA1 and EHHADH and HSD17B4 and ACOX1
   Evidence: PMID 11411544

136. Fatty Acid Beta Oxidation (C6->C4), Peroxisomal (FAOXC6C4x)
   CoA + H2O + hexanoyl-CoA + NAD+ + O2 -> acetyl-CoA + butyryl-CoA + H+ + H2O2 + NADH  (peroxisome)
   Genes: ACAA1 and EHHADH and HSD17B4 and ACOX1
   Evidence: PMID 11356164

137. Fatty Acid Beta Oxidation (C18:4->C16:4), Peroxisomal (FAOXC184C164x)
   CoA + H2O + NAD+ + O2 + (6Z,9Z,12Z,15Z)-octadecatetraenoyl-CoA -> acetyl-CoA + H+ + H2O2 + NADH + 4,7,10,13-Hexadecatetraenoyl Coenzyme A  (peroxisome)
   Genes: ACAA1 and EHHADH and HSD17B4 and ACOX1
   Evidence: PMID 20558530

138. Fatty Acid Beta Oxidation (C16:4->C16:5), Peroxisomal (FAOXC164C165x)
   O2 + 4,7,10,13-Hexadecatetraenoyl Coenzyme A -> H2O2 + 2,4,7,10,13-Hexadecapentaenoyl Coenzyme A  (peroxisome)
   Genes: ACOX1
   Evidence: PMID 18536048, 17458872

139. Fatty Acid Beta Oxidation (C16:5->C16:4), Peroxisomal (FAOXC165C164x)
   H+ + NADPH + 2,4,7,10,13-Hexadecapentaenoyl Coenzyme A -> NADP+ + 3,7,10,13-Hexadecatetraenoyl Coenzyme A  (peroxisome)
   Genes: DECR2
   Evidence: PMID 11514237

140. Isomerization (C16:4), Peroxisomal (FAOXC164x)
   3,7,10,13-Hexadecatetraenoyl Coenzyme A -> 2,7,10,13-Hexadecatetraenoyl Coenzyme A  (peroxisome)
   Genes: EHHADH or ECI2
   Evidence: PMID 2303409, 10419495

141. Fatty Acid Beta Oxidation (C16:4->C14:3), Peroxisomal (FAOXC164C143x)
   CoA + H2O + NAD+ + 2,7,10,13-Hexadecatetraenoyl Coenzyme A -> acetyl-CoA + H+ + NADH + 5,8,11-Tetradecatrienoyl Coenzyme A  (peroxisome)
   Genes: ACAA1 and EHHADH and HSD17B4
   Evidence: PMID 7876265, 20558530

142. Fatty Acid Beta Oxidation (C14:3->C12:3), Peroxisomal (FAOXC143C123x)
   CoA + H2O + NAD+ + O2 + 5,8,11-Tetradecatrienoyl Coenzyme A -> acetyl-CoA + H+ + H2O2 + NADH + 3,6,9-Dodecatrienoyl Coenzyme A  (peroxisome)
   Genes: ACAA1 and EHHADH and HSD17B4 and ACOX1
   Evidence: PMID 20558530

143. Isomerization (C12:3), Peroxisomal (FAOXC123x)
   3,6,9-Dodecatrienoyl Coenzyme A -> 2,6,9-Dodecatrienoyl Coenzyme A  (peroxisome)
   Genes: EHHADH or ECI2
   Evidence: PMID 2303409, 10419495

144. Fatty Acid Beta Oxidation (C12:3->C10:2), Peroxisomal (FAOXC123C102x)
   CoA + H2O + NAD+ + 2,6,9-Dodecatrienoyl Coenzyme A -> acetyl-CoA + H+ + NADH + 4,7-Decadienoyl Coenzyme A  (peroxisome)
   Genes: ACAA1 and EHHADH and HSD17B4
   Evidence: PMID 20558530, 20064629

145. Fatty Acid Beta Oxidation (C10:2->C10:3), Peroxisomal (FAOXC102C103x)
   O2 + 4,7-Decadienoyl Coenzyme A -> H2O2 + 2,4,7-Decatrienoyl Coenzyme A  (peroxisome)
   Genes: ACOX1
   Evidence: PMID 18536048, 17458872

146. Fatty Acid Beta Oxidation (C10:3->C10:2), Peroxisomal (FAOXC103C102x)
   H+ + NADPH + 2,4,7-Decatrienoyl Coenzyme A -> NADP+ + 3,7-Decadienoyl Coenzyme A  (peroxisome)
   Genes: DECR2
   Evidence: PMID 11514237

147. Isomerization (C10:2), Peroxisomal (FAOXC102x)
   3,7-Decadienoyl Coenzyme A -> 2,7-Decadienoyl Coenzyme A  (peroxisome)
   Genes: EHHADH or ECI2
   Evidence: PMID 2303409, 10419495

148. Fatty Acid Beta Oxidation (C10:2->C8:1), Peroxisomal (FAOXC102C81x)
   CoA + H2O + NAD+ + 2,7-Decadienoyl Coenzyme A -> acetyl-CoA + H+ + NADH + 5-Octenoyl Coenzyme A  (peroxisome)
   Genes: ACAA1 and EHHADH and HSD17B4
   Evidence: PMID 20558530

149. Fatty Acid Beta Oxidation (C8:1->C6:1), Peroxisomal (FAOXC81C61x)
   CoA + H2O + NAD+ + O2 + 5-Octenoyl Coenzyme A -> acetyl-CoA + H+ + H2O2 + NADH + 3-Hexenoyl Coenzyme A  (peroxisome)
   Genes: ACAA1 and EHHADH and HSD17B4 and ACOX1
   Evidence: PMID 20558530

150. Isomerization (C6:1), Peroxisomal (FAOXC61x)
   3-Hexenoyl Coenzyme A -> (2E)-hexenoyl-CoA  (peroxisome)
   Genes: EHHADH or ECI2
   Evidence: PMID 2303409, 10419495

151. Fatty Acid Beta Oxidation (C6:1->C4:0), Peroxisomal (FAOXC61C4x)
   (2E)-hexenoyl-CoA + CoA + H2O + NAD+ -> acetyl-CoA + butyryl-CoA + H+ + NADH  (peroxisome)
   Genes: ACAA1 and EHHADH and HSD17B4
   Evidence: PMID 20064629

152. Fatty Acid Beta Oxidation (C22:5->C22:6), Peroxisomal (FAOXC225C226x)
   (4Z,7Z,10Z,13Z,16Z)-docosapentaenoyl-CoA + O2 -> H2O2 + 2,4,7,10,13,16-Docosahexenoyl Coenzyme A  (peroxisome)
   Genes: ACOX1
   Evidence: PMID 18536048, 17458872

153. Fatty Acid Beta Oxidation (C22:6->C22:5), Peroxisomal (FAOXC226C225x)
   H+ + NADPH + 2,4,7,10,13,16-Docosahexenoyl Coenzyme A -> NADP+ + 3,7,10,13,16-Docosapentenoyl Coenzyme A  (peroxisome)
   Genes: DECR2
   Evidence: PMID 11514237

154. Isomerization (C22:5), Peroxisomal (FAOXC225x)
   3,7,10,13,16-Docosapentenoyl Coenzyme A -> 2,7,10,13,16-Docosapentenoyl Coenzyme A  (peroxisome)
   Genes: EHHADH or ECI2
   Evidence: PMID 2303409, 10419495

155. Fatty Acid Beta Oxidation (C22:5->C20:4), Peroxisomal (FAOXC225C204x)
   CoA + H2O + NAD+ + 2,7,10,13,16-Docosapentenoyl Coenzyme A -> acetyl-CoA + H+ + NADH + 5,8,11,14-Eicosatetraenoyl Coenzyme A  (peroxisome)
   Genes: ACAA1 and EHHADH and HSD17B4
   Evidence: PMID 20064629

156. Fatty Acid Beta Oxidation (C20:4->C20:5), Peroxisomal (FAOXC204C205x)
   O2 + 5,8,11,14-Eicosatetraenoyl Coenzyme A -> H2O2 + 2,5,8,11,14-Eicosapentaenoyl Coenzyme A  (peroxisome)
   Genes: ACOX1
   Evidence: PMID 18536048, 17458872

157. Fatty Acid Beta Oxidation (C20:5->C18:4), Peroxisomal (FAOXC205C184x)
   CoA + H2O + NAD+ + 2,5,8,11,14-Eicosapentaenoyl Coenzyme A -> acetyl-CoA + H+ + NADH + 3,6,9,12-Octadecatetraenoyl Coenzyme A  (peroxisome)
   Genes: ACAA1 and EHHADH and HSD17B4
   Evidence: PMID 20064629

158. Isomerization (C18:4), Peroxisomal (FAOXC184x)
   3,6,9,12-Octadecatetraenoyl Coenzyme A -> 2,6,9,12-Octadecatetraenoyl Coenzyme A  (peroxisome)
   Genes: EHHADH or ECI2
   Evidence: PMID 2303409, 10419495

159. Fatty Acid Beta Oxidation (C18:4->C16:3), Peroxisomal (FAOXC184C163x)
   CoA + H2O + NAD+ + 2,6,9,12-Octadecatetraenoyl Coenzyme A -> acetyl-CoA + H+ + NADH + 4,7,10-Hexadecatrienoyl Coenzyme A  (peroxisome)
   Genes: ACAA1 and EHHADH and HSD17B4
   Evidence: PMID 20064629

160. Fatty Acid Beta Oxidation (C16:3->C16:4), Peroxisomal (FAOXC163C164x)
   O2 + 4,7,10-Hexadecatrienoyl Coenzyme A -> H2O2 + 2,4,7,10-Hexadecatetraenoyl Coenzyme A  (peroxisome)
   Genes: ACOX1
   Evidence: PMID 18536048, 17458872

161. Fatty Acid Beta Oxidation (C16:4->C16:3), Peroxisomal (FAOXC164C163x)
   H+ + NADPH + 2,4,7,10-Hexadecatetraenoyl Coenzyme A -> NADP+ + 3,7,10-Hexadecatrienoyl Coenzyme A  (peroxisome)
   Genes: DECR2
   Evidence: PMID 11514237

162. Isomerization (C16:3), Peroxisomal (FAOXC163x)
   3,7,10-Hexadecatrienoyl Coenzyme A -> 2,7,10-Hexadecatrienoyl Coenzyme A  (peroxisome)
   Genes: EHHADH or ECI2
   Evidence: PMID 2303409, 10419495

163. Fatty Acid Beta Oxidation (C16:3->C14:2), Peroxisomal (FAOXC163C142x)
   CoA + H2O + NAD+ + 2,7,10-Hexadecatrienoyl Coenzyme A -> acetyl-CoA + H+ + NADH + 5,8-Tetradecadienoyl Coenzyme A  (peroxisome)
   Genes: ACAA1 and EHHADH and HSD17B4
   Evidence: PMID 20558530

164. Fatty Acid Beta Oxidation (C14:2->C12:2), Peroxisomal (FAOXC142C122x)
   CoA + H2O + NAD+ + O2 + 5,8-Tetradecadienoyl Coenzyme A -> acetyl-CoA + H+ + H2O2 + NADH + 3,6-Dodecadienoyl Coenzyme A  (peroxisome)
   Genes: ACAA1 and EHHADH and HSD17B4 and ACOX1
   Evidence: PMID 20558530

165. Isomerization (C12:2), Peroxisomal (FAOXC122x)
   3,6-Dodecadienoyl Coenzyme A -> 2,6-Dodecadienoyl Coenzyme A  (peroxisome)
   Genes: EHHADH or ECI2
   Evidence: PMID 2303409, 10419495

166. Fatty Acid Beta Oxidation (C12:2->C10:1), Peroxisomal (FOAXC122C101x)
   CoA + H2O + NAD+ + 2,6-Dodecadienoyl Coenzyme A -> 4-cis-decenoyl-CoA + acetyl-CoA + H+ + NADH  (peroxisome)
   Genes: ACAA1 and EHHADH and HSD17B4
   Evidence: PMID 20558530

167. RE1519X, EC 1.3.99.13
   4-cis-decenoyl-CoA + FAD -> 2-trans-4-cis-decadienoyl-CoA + FADH2  (peroxisome)
   Genes: ACOX3 or ACOX1
   Evidence: PMID 10407780, 11356167, 8973539

168. Fatty Acid Beta Oxidation (C10:2->C10:1), Peroxisomal (FAOXC102C101x)
   2-trans-4-cis-decadienoyl-CoA + H+ + NADPH -> NADP+ + trans-3-decenoyl-CoA  (peroxisome)
   Genes: DECR2
   Evidence: PMID 11514237

169. Fatty Acid Beta Oxidation (C10:1->C10:2), Peroxisomal (FAOXC101C102x)
   4-cis-decenoyl-CoA + O2 -> 2-trans-4-cis-decadienoyl-CoA + H2O2  (peroxisome)
   Genes: ACOX1
   Evidence: PMID 18536048, 17458872

170. Beta Oxidation of Long Chain Fatty Acid (FAOXC246226x), EC 4.2.1.74
   (6Z,9Z,12Z,15Z,18Z,21Z)-tetracosahexaenoyl-CoA + CoA + H2O + NAD+ + O2 -> (4Z,7Z,10Z,13Z,16Z,19Z)-docosahexaenoyl-CoA + acetyl-CoA + H+ + H2O2 + NADH  (peroxisome)
   Genes: (ACAA1 and HSD17B4 and ACOX1) or (ACAA1 and EHHADH and ACOX1)

171. Beta Oxidation of Long Chain Fatty Acid (FAOXC226205x), EC 4.2.1.74
   (4Z,7Z,10Z,13Z,16Z,19Z)-docosahexaenoyl-CoA + CoA + H2O + NAD+ -> acetyl-CoA + H+ + NADH + (5Z,8Z,11Z,14Z,17Z)-eicosapentaenoyl-CoA  (peroxisome)
   Genes: (ACAA1 and HSD17B4 and ACOX1) or (ACAA1 and EHHADH and ACOX1)

172. Beta Oxidation of Long Chain Fatty Acid (FAOXC260240x), EC 4.2.1.74
   CoA + H2O + hexacosanoyl-CoA + NAD+ + O2 -> acetyl-CoA + H+ + H2O2 + NADH + tetracosanoyl-CoA  (peroxisome)
   Genes: (ACAA1 and HSD17B4 and ACOX1) or (ACAA1 and EHHADH and ACOX1)

173. Beta Oxidation of Long Chain Fatty Acid (FAOXC240200x), EC 4.2.1.74
   2 CoA + 2 H2O + 2 NAD+ + 2 O2 + tetracosanoyl-CoA -> 2 acetyl-CoA + eicosanoyl-CoA + 2 H+ + 2 H2O2 + 2 NADH  (peroxisome)
   Genes: (ACAA1 and HSD17B4 and ACOX1) or (ACAA1 and EHHADH and ACOX1)

174. Beta Oxidation of Long Chain Fatty Acid (FAOXC200180x), EC 4.2.1.74
   CoA + eicosanoyl-CoA + H2O + NAD+ + O2 -> acetyl-CoA + H+ + H2O2 + NADH + stearoyl-CoA  (peroxisome)
   Genes: (ACAA1 and HSD17B4 and ACOX1) or (ACAA1 and EHHADH and ACOX1)

175. Beta Oxidation of Long Chain Fatty Acid (FAOXC180x), EC 2.3.1.16
   CoA + H2O + NAD+ + O2 + stearoyl-CoA -> acetyl-CoA + H+ + H2O2 + NADH + palmitoyl-CoA  (peroxisome)
   Genes: (ACAA1 and HSD17B4 and ACOX1) or (ACAA1 and EHHADH and ACOX1)

176. Beta Oxidation of Long Chain Fatty Acid (FAOXC16080x), EC 4.2.1.74
   4 CoA + 4 H2O + 4 NAD+ + 4 O2 + palmitoyl-CoA -> 4 acetyl-CoA + 4 H+ + 4 H2O2 + 4 NADH + octanoyl-CoA  (peroxisome)
   Genes: (ACAA1 and HSD17B4 and ACOX1) or (ACAA1 and EHHADH and ACOX1)

177. Palmitoyl Coenzyme A:L-Carnitine O-Palmitoyltransferase (r0437), EC 2.3.1.21
   L-carnitine + palmitoyl-CoA <-> CoA + L-palmitoylcarnitine  (peroxisome)
   Genes: CPT1A and CPT2
   Evidence: PMID 1735445, 1988962, 2355017, 6361812, 7892212

178. Fatty Acid Beta Oxidation (C16->C14), Peroxisomal (FAOXC16C14x)
   CoA + H2O + NAD+ + O2 + palmitoyl-CoA -> acetyl-CoA + H+ + H2O2 + myristoyl-CoA + NADH  (peroxisome)
   Genes: ACAA1 and EHHADH and HSD17B4 and ACOX1
   Evidence: PMID 11411544, 7876265

179. Fatty Acid Beta Oxidation (C14->C12), Peroxisomal (FAOXC14C12x)
   CoA + H2O + myristoyl-CoA + NAD+ + O2 -> acetyl-CoA + H+ + H2O2 + lauroyl-CoA + NADH  (peroxisome)
   Genes: ACAA1 and EHHADH and HSD17B4 and ACOX1
   Evidence: PMID 11411544

180. Fatty Acid Beta Oxidation (C12->C10), Peroxisomal (FAOXC12C10x)
   CoA + H2O + lauroyl-CoA + NAD+ + O2 -> acetyl-CoA + decanoyl-CoA + H+ + H2O2 + NADH  (peroxisome)
   Genes: ACAA1 and EHHADH and HSD17B4 and ACOX1
   Evidence: PMID 11411544

181. Fatty Acid Beta Oxidation (C10->C8), Peroxisomal (FAOXC10C8x)
   CoA + decanoyl-CoA + H2O + NAD+ + O2 -> acetyl-CoA + H+ + H2O2 + NADH + octanoyl-CoA  (peroxisome)
   Genes: ACAA1 and EHHADH and HSD17B4 and ACOX1
   Evidence: PMID 11411544

182. Fatty Acid Beta Oxidation (C24->C22), Peroxisomal (FAOXC24C22x)
   CoA + H2O + NAD+ + O2 + tetracosanoyl-CoA -> acetyl-CoA + docosanoyl-CoA + H+ + H2O2 + NADH  (peroxisome)
   Genes: ACAA1 and EHHADH and HSD17B4 and ACOX1

183. Fatty Acid Beta Oxidation (C22->C20), Peroxisomal (FAOXC22C20x)
   CoA + docosanoyl-CoA + H2O + NAD+ + O2 -> acetyl-CoA + eicosanoyl-CoA + H+ + H2O2 + NADH  (peroxisome)
   Genes: ACAA1 and EHHADH and HSD17B4 and ACOX1
   Evidence: PMID 11124748

184. Heptadecanoate Transport into the Mitochondria (HPDCACRNt), EC 1.1.1.88
   heptadecanoylcarnitine [cytosol] <-> heptadecanoylcarnitine [mitochondria]
   Genes: SLC25A20
   Evidence: PMID 14598172

185. Lecithin-Cholesterol Acyltransferase (LCAT1e), EC 2.3.1.43
   cholesterol + PC-LD pool -> cholesterol-ester pool + 2-lysolecithin pool  (extracellular)
   Genes: LCAT
   Evidence: PMID 11435418, 11966470

186. Transport into the Mitochondria (Carnitine) (LNELDCCRNt), EC 4.4.1.5
   (6Z,9Z)-octadecadienoylcarnitine [cytosol] <-> (6Z,9Z)-octadecadienoylcarnitine [mitochondria]
   Genes: SLC25A20

187. Transport into the Mitochondria (Carnitine) (LNLCCRNt)
   linoleic-carnitine [cytosol] <-> linoleic-carnitine [mitochondria]
   Genes: SLC25A20

188. Carnitine O-Palmitoyltransferase (LNLNCACPT1), EC 2.3.1.21
   L-carnitine + linolenoyl-CoA <-> CoA + Alpha-Linolenyl Carnitine  (cytosol)
   Genes: CPT1A or CPT1C or CPT1B

189. Transport into the Mitochondria (Carnitine) (LNLNCACRNt)
   Alpha-Linolenyl Carnitine [cytosol] <-> Alpha-Linolenyl Carnitine [mitochondria]
   Genes: SLC25A20

190. Transport into the Mitochondria (Carnitine) (LNLNCGCRNt)
   gamma-linolenoylcarnitine [cytosol] <-> gamma-linolenoylcarnitine [mitochondria]
   Genes: SLC25A20

191. Transport into the Mitochondria from Cytosol (Carnitine) (PCRNtm)
   O-propanoylcarnitine [cytosol] <-> O-propanoylcarnitine [mitochondria]
   Genes: SLC25A20
   Evidence: PMID 7654220

192. Peroxisomal Lumped Long Chain Fatty Acid Oxidation (PEROXx), EC 3.1.4.17
   3 CoA + 3 H2O + 3 NAD+ + 2 O2 + Pristanoyl Coenzyme A -> acetyl-CoA + 5 H+ + 2 H2O2 + 3 NADH + 2 propanoyl-CoA + 4,8-Dimethylnonanoyl Coenzyme A  (peroxisome)
   Genes: ACAA1 and ACOX3 and EHHADH and HSD17B4
   Evidence: PMID 11591435, 12814641, 15599942, 1679347, 7487879, 8188243

193. Carnitine Dimethyl Nonanoyl Transferase, Revsible, Peroxisomal (CSNAT2x), EC 2.3.1.7
   L-carnitine + 4,8-Dimethylnonanoyl Coenzyme A <-> CoA + 4,8-dimethylnonanoylcarnitine  (peroxisome)
   Genes: CROT or CRAT
   Evidence: PMID 15464416, 7829107

194. Pentadecanoate Transport into the Mitochondria (PTDCACRNt), EC 4.2.1.17
   pentadecanoylcarnitine [cytosol] <-> pentadecanoylcarnitine [mitochondria]
   Genes: SLC25A20
   Evidence: PMID 14598172

195. Peroxisomal Acyl Coenzyme A Thioesterase (PTE3x)
   H2O + Pristanoyl Coenzyme A -> CoA + H+ + pristanic acid  (peroxisome)
   Genes: ACOT2
   Evidence: PMID 10944470

196. Long-Chain-Fatty-Acid- Coenzyme A Ligase (RE3074X), EC 6.2.1.3
   ATP + CoA + pristanic acid <-> (2S)-pristanoyl-CoA + AMP + PPi  (peroxisome)
   Genes: ACSL4 or ACSL3 or ACSL1
   Evidence: PMID 11060359, 11356164

197. Peroxisomal Acyl Coenzyme A Thioesterase (PTE4x)
   H2O + phytanoyl-CoA -> CoA + H+ + Phytanate  (peroxisome)
   Genes: ACOT2
   Evidence: PMID 10944470

198. Transport into the Mitochondria (Carnitine) (STRDNCCRNt), EC 2.4.99.7
   (6Z,9Z,12Z,15Z)-octadecatetraenoylcarnitine [cytosol] <-> (6Z,9Z,12Z,15Z)-octadecatetraenoylcarnitine [mitochondria]
   Genes: SLC25A20

199. Transport into the Mitochondria (Carnitine) (TETPENT3CRNt)
   (9Z,12Z,15Z,18Z,21Z)-tetracosapentaenoylcarnitine [cytosol] <-> (9Z,12Z,15Z,18Z,21Z)-tetracosapentaenoylcarnitine [mitochondria]
   Genes: SLC25A20

200. Transport into the Mitochondria (Carnitine) (TETPENT6CRNt), EC 3.6.1.15
   (6Z,9Z,12Z,15Z,18Z)-tetracosapentaenoylcarnitine [cytosol] <-> (6Z,9Z,12Z,15Z,18Z)-tetracosapentaenoylcarnitine [mitochondria]
   Genes: SLC25A20

201. Transport into the Mitochondria (Carnitine) (TETTET6CRNt)
   (9Z,12Z,15Z,18Z)-tetracosatetraenoylcarnitine [cytosol] <-> (9Z,12Z,15Z,18Z)-tetracosatetraenoylcarnitine [mitochondria]
   Genes: SLC25A20

202. Transport into the Mitochondria (Carnitine) (TMNDNCCRNt), EC 1.11.1.7
   (5Z,8Z,11Z,14Z,17Z)-eicosapentaenoylcarnitine [cytosol] <-> (5Z,8Z,11Z,14Z,17Z)-eicosapentaenoylcarnitine [mitochondria]
   Genes: SLC25A20

203. Transport into the Mitochondria (Carnitine) (TTDCRNt), EC 2.7.1.28
   tetradecenoylcarnitine(5) [cytosol] <-> tetradecenoylcarnitine(5) [mitochondria]
   Genes: SLC25A20

204. Palmitoyl Coenzyme A:L-Carnitine O-Palmitoyltransferase (r0440), EC 2.3.1.21
   L-carnitine + linoleoyl-CoA -> CoA + linoleic-carnitine  (peroxisome)
   Genes: CPT1A and CPT2
   Evidence: PMID 1735445, 1988962, 2355017, 6361812, 7892212

205. Long-Chain-Fatty-Acid---Coa Ligase (r1251), EC 6.2.1.3
   ATP + CoA + palmitolate -> AMP + PPi + (2E)-hexadecenoyl-CoA  (endoplasmic reticulum)
   Genes: ACSL4 or ACSL3 or ACSL1
   Evidence: PMID 8584017

206. Long-Chain-Fatty-Acid---Coa Ligase (r1252), EC 6.2.1.3
   ATP + CoA + palmitolate -> AMP + PPi + (2E)-hexadecenoyl-CoA  (cytosol)
   Genes: ACSL4 or ACSL3 or ACSL1
   Evidence: PMID 8584017

207. Carnitine O-Palmitoyltransferase (C161CPT12), EC 2.3.1.21
   L-carnitine + (2E)-hexadecenoyl-CoA <-> CoA + hexadecenoylcarnitine(9)  (cytosol)
   Genes: CPT1A or CPT1C or CPT1B

208. C161 Transport into the Mitochondria (C161CRN2t), EC 2.3.1.21
   hexadecenoylcarnitine(9) [cytosol] <-> hexadecenoylcarnitine(9) [mitochondria]
   Genes: SLC25A20

209. Long-Chain-Fatty-Acid---Coa Ligase (r1253), EC 6.2.1.3
   ATP + CoA + 8 H+ + stearidonic acid -> AMP + PPi + stearoyl-CoA  (endoplasmic reticulum)
   Genes: ACSL4 or ACSL3 or ACSL1
   Evidence: PMID 8584017

210. Long-Chain-Fatty-Acid---Coa Ligase (r1259), EC 6.2.1.3
   ATP + CoA + linolenate -> AMP + gamma-linolenoyl-CoA + PPi  (endoplasmic reticulum)
   Genes: ACSL4 or ACSL3 or ACSL1
   Evidence: PMID 8584017

211. Long-Chain-Acyl Coenzyme A Dehydrogenase (r1481), EC 2.3.1.86
   3-oxooleoyl-CoA + CoA -> acetyl-CoA + palmitoleoyl-CoA  (mitochondria)
   Genes: (HADHB and ACAA2) or (ACAA1 and HADHB)

212. RE1516X, EC 1.3.99.13
   FAD + linoleoyl-CoA <-> FADH2 + trans,cis,cis-2,9,12-octadecatrienoyl-CoA  (peroxisome)
   Genes: ACOX3 or ACOX1
   Evidence: PMID 10407780, 11356167, 8973539

213. RE1517X, EC 1.3.99.13
   cis,cis-palmito-7,10-dienoyl-CoA + FAD <-> FADH2 + trans,cis,cis-2,7,10-hexadecatrienoyl-CoA  (peroxisome)
   Genes: ACOX3 or ACOX1
   Evidence: PMID 10407780, 11356167, 8973539

214. RE1518X, EC 1.3.99.13
   cis,cis-myristo-5,8-dienoyl-CoA + FAD <-> FADH2 + trans-2-cis,cis-5,8-tetradecatrienoyl-CoA  (peroxisome)
   Genes: ACOX3 or ACOX1
   Evidence: PMID 10407780, 11356167, 8973539

215. Long-Chain-Fatty-Acid- Coenzyme A Ligase (RE2912M), EC 6.2.1.3
   ATP + CoA + palmitolate -> AMP + palmitoleoyl-CoA + PPi  (mitochondria)
   Genes: ACSL4 or ACSL3 or ACSL1
   Evidence: PMID 10479480, 9784915

216. RE2913X, EC 1.3.99.3
   FAD + palmitoleoyl-CoA <-> FADH2 + trans,cis-hexadeca-2,9-dienoyl-CoA  (peroxisome)
   Genes: ACOX3 or ACOX1
   Evidence: PMID 1047780, 11135616, 8973539

217. RE2914X, EC 1.3.99.3
   (7Z)-tetradecenoyl-CoA + FAD <-> FADH2 + trans,cis-myristo-2,7-dienoyl-CoA  (peroxisome)
   Genes: ACOX3 or ACOX1
   Evidence: PMID 1047780, 11135616, 8973539

218. Acyl Coenzyme A Oxidase (RE2998M), EC 1.3.3.6
   cis,cis-myristo-5,8-dienoyl-CoA + O2 -> H2O2 + trans-2-cis,cis-5,8-tetradecatrienoyl-CoA  (mitochondria)
   Genes: ACOX1
   Evidence: PMID 10407780, 7775433

219. Dodecenoyl Coenzyme A Isomerase (RE2999M), EC 5.3.3.8
   trans-2-cis,cis-5,8-tetradecatrienoyl-CoA <-> (3E,5Z,8Z)-Tetradecatrienoyl Coenzyme A  (mitochondria)
   Genes: EHHADH or ECI1 or ECI2
   Evidence: PMID 10407780, 7775433

220. RE3000M, EC 2.3.1.16
   (3E,5Z,8Z)-Tetradecatrienoyl Coenzyme A <-> Trans-2-Cis,Cis-4,8-Tetradecatrienoyl Coenzyme A  (mitochondria)
   Genes: ECH1
   Evidence: PMID 10407780, 7775433

221. 2,4-Dienoyl Coenzyme A Reductase (NADPH) (RE3001M), EC 1.3.1.34
   H+ + NADPH + Trans-2-Cis,Cis-4,8-Tetradecatrienoyl Coenzyme A <-> NADP+ + Trans-3-Cis-8-Tetradecadienoyl Coenzyme A  (mitochondria)
   Genes: DECR1
   Evidence: PMID 10407780, 7775433

222. Dodecenoyl Coenzyme A Isomerase (RE3003M), EC 5.3.3.8
   Trans-2-Cis-8-Tetradecadienoyl Coenzyme A <-> Trans-3-Cis-8-Tetradecadienoyl Coenzyme A  (mitochondria)
   Genes: EHHADH or ECI1 or ECI2
   Evidence: PMID 10407780, 7775433

223. Enoyl Coenzyme A Hydratase (RE3004M), EC 4.2.1.17
   H2O + Trans-2-Cis-8-Tetradecadienoyl Coenzyme A <-> (3S)-3-Hydroxy-Cis-8-Tetradecenoyl Coenzyme A  (mitochondria)
   Genes: HADHA or EHHADH or ECHS1 or HADHB
   Evidence: PMID 10407780, 7775433

224. 3-Hydroxyacyl Coenzyme A Dehydrogenase (RE3005M), EC 1.1.1.35
   NAD+ + (3S)-3-Hydroxy-Cis-8-Tetradecenoyl Coenzyme A <-> H+ + NADH + 3-Oxo-Cis-8-Tetradecenoyl Coenzyme A  (mitochondria)
   Genes: HSD17B10 or EHHADH or HSD17B4 or HADH
   Evidence: PMID 10407780, 7775433

225. Phytanate- Coenzyme A Ligase (RE3075X), EC 6.2.1.24
   ATP + CoA + phytanic acid <-> AMP + PPi + 3(S)-Phytanoyl Coenzyme A  (peroxisome)
   Genes: SLC27A2
   Evidence: PMID 11356164

226. Phytanoyl Coenzyme A Dioxygenase (RE3066X), EC 1.14.11.18
   AKG + O2 + 3(S)-Phytanoyl Coenzyme A -> CO2 + succinate + 3(S)-2-Hydroxyphytanoyl Coenzyme A  (peroxisome)
   Genes: PHYH
   Evidence: PMID 8954107

227. RE3072X, EC 1.2.1.3
   3(S)-2-Hydroxyphytanoyl Coenzyme A <-> 2(S)-pristanal + formyl-CoA  (peroxisome)
   Genes: HACL1
   Evidence: PMID 10468558

228. RE3110R, EC 3.3.2.9
   (6Z,9Z,12Z,15Z)-octadecatetraenoyl-CoA + H+ + malonyl-CoA -> CO2 + CoA + 3-keto-eicosa-8,11,14,17-all-cis-tetraenoyl-CoA  (endoplasmic reticulum)
   Genes: ELOVL5 or ELOVL1 or ELOVL6 or ELOVL2
   Evidence: PMID 10970790

229. RE3112R, EC 3.1.3.59
   H+ + NADPH + 3-keto-eicosa-8,11,14,17-all-cis-tetraenoyl-CoA <-> NADP+ + 3(S)-hydroxy-all-cis-8,11,14,17-eicosatetraenoyl-CoA  (endoplasmic reticulum)
   Genes: ELOVL1
   Evidence: PMID 10970790

230. RE3113R
   3(S)-hydroxy-all-cis-8,11,14,17-eicosatetraenoyl-CoA <-> H2O + eicosa-(2E,8Z,11Z,14Z,17Z)-pentaenoyl-CoA  (endoplasmic reticulum)
   Genes: ELOVL1
   Evidence: PMID 10970790

231. RE3106R
   H+ + NADPH + eicosa-(2E,8Z,11Z,14Z,17Z)-pentaenoyl-CoA <-> (8Z,11Z,14Z,17Z)-eicosatetraenoyl-CoA + NADP+  (endoplasmic reticulum)
   Genes: ELOVL1
   Evidence: PMID 10970790

232. RE3170R
   (8Z,11Z,14Z,17Z)-eicosatetraenoyl-CoA + H+ + malonyl-CoA -> CO2 + CoA + 3-oxo-docosa-10,13,16,19-all-cis-tetraenoyl-CoA  (endoplasmic reticulum)
   Genes: ELOVL5 or ELOVL1 or ELOVL6 or ELOVL2
   Evidence: PMID 10970790

233. RE3171R, EC 6.2.1.3
   H+ + NADPH + 3-oxo-docosa-10,13,16,19-all-cis-tetraenoyl-CoA <-> NADP+ + 3(S)-hydroxy-docosa-10,13,16,19-all-cis-tetraenoyl-CoA  (endoplasmic reticulum)
   Genes: ELOVL1
   Evidence: PMID 10970790

234. RE3172R
   3(S)-hydroxy-docosa-10,13,16,19-all-cis-tetraenoyl-CoA <-> H2O + trans,cis,cis,cis,cis-2,10,13,16,19-docosapentaenoyl-CoA  (endoplasmic reticulum)
   Genes: ELOVL1
   Evidence: PMID 10970790

235. RE3169R, EC 1.1.1.35
   H+ + NADPH + trans,cis,cis,cis,cis-2,10,13,16,19-docosapentaenoyl-CoA <-> 10,13,16,19-docosatetraenoyl-CoA + NADP+  (endoplasmic reticulum)
   Genes: ELOVL1
   Evidence: PMID 10970790

236. RE3174R
   10,13,16,19-docosatetraenoyl-CoA + H+ + malonyl-CoA -> CO2 + CoA + 3-oxo-tetracosa-12,15,18,21-all-cis-tetraenoyl-CoA  (endoplasmic reticulum)
   Genes: ELOVL5 or ELOVL1 or ELOVL6 or ELOVL2
   Evidence: PMID 10970790

237. RE3175R
   H+ + NADPH + 3-oxo-tetracosa-12,15,18,21-all-cis-tetraenoyl-CoA <-> NADP+ + 3(S)-hydroxy-tetracosa-12,15,18,21-all-cis-tetraenoyl-CoA  (endoplasmic reticulum)
   Genes: ELOVL1
   Evidence: PMID 10970790

238. RE3176 (RE3176R)
   3(S)-hydroxy-tetracosa-12,15,18,21-all-cis-tetraenoyl-CoA <-> H2O + trans,cis,cis,cis,cis-2,12,15,18,21-tetracosapentaenoyl-CoA  (endoplasmic reticulum)
   Genes: ELOVL1
   Evidence: PMID 10970790

239. RE3173 (RE3173R)
   H+ + NADPH + trans,cis,cis,cis,cis-2,12,15,18,21-tetracosapentaenoyl-CoA <-> 12,15,18,21-tetracosatetraenoyl-CoA + NADP+  (endoplasmic reticulum)
   Genes: ELOVL1
   Evidence: PMID 10970790

240. RE3120R, EC 1.2.1.48
   (5Z,8Z,11Z,14Z,17Z)-eicosapentaenoyl-CoA + H+ + malonyl-CoA -> CO2 + CoA + 3-oxo-docosa-7,10,13,16,19-all-cis-pentaenoyl-CoA  (endoplasmic reticulum)
   Genes: ELOVL5 or ELOVL1 or ELOVL6 or ELOVL2
   Evidence: PMID 10970790

241. RE3121R, EC 6.2.1.24
   H+ + NADPH + 3-oxo-docosa-7,10,13,16,19-all-cis-pentaenoyl-CoA <-> NADP+ + 3(S)-hydroxy-docosa-7,10,13,16,19-all-cis-pentaenoyl-CoA  (endoplasmic reticulum)
   Genes: ELOVL1
   Evidence: PMID 10970790

242. RE3122R, EC 1.2.1.48
   3(S)-hydroxy-docosa-7,10,13,16,19-all-cis-pentaenoyl-CoA <-> H2O + 2-trans-7,10,13,16,19-all-cis-docosahexaenoyl-CoA  (endoplasmic reticulum)
   Genes: ELOVL1
   Evidence: PMID 10970790

243. RE3119R, EC 1.14.11.18
   H+ + NADPH + 2-trans-7,10,13,16,19-all-cis-docosahexaenoyl-CoA <-> (7Z,10Z,13Z,16Z,19Z)-docosapentaenoyl-CoA + NADP+  (endoplasmic reticulum)
   Genes: ELOVL1
   Evidence: PMID 10970790

244. RE3147R
   (4Z,7Z,10Z,13Z,16Z,19Z)-docosahexaenoyl-CoA + 3 H+ + NADPH <-> (7Z,10Z,13Z,16Z)-docosatetraenoyl-CoA + NADP+  (endoplasmic reticulum)
   Genes: ELOVL1
   Evidence: PMID 10970790

245. RE3148C
   (7Z,10Z,13Z,16Z)-docosatetraenoyl-CoA + malonyl-CoA -> 3-oxo-tetracosa-9,12,15,18,21-all-cis-pentaenoyl-CoA + CO2 + CoA + H+  (cytosol)
   Genes: ELOVL5 or ELOVL4 or ELOVL6 or ELOVL2
   Evidence: PMID 10970790

246. RE3161R
   H+ + linoleoyl-CoA + malonyl-CoA -> CO2 + CoA + 3-oxoeicosa-cis,cis-11,14-dienoyl-CoA  (endoplasmic reticulum)
   Genes: ELOVL5 or ELOVL1 or ELOVL6 or ELOVL2
   Evidence: PMID 10970790

247. RE3162R
   H+ + NADPH + 3-oxoeicosa-cis,cis-11,14-dienoyl-CoA <-> NADP+ + (3S)-hydroxy-eicosa-cis,cis-11,14-dienoyl-CoA  (endoplasmic reticulum)
   Genes: ELOVL1
   Evidence: PMID 10970790

248. RE3163R
   (3S)-hydroxy-eicosa-cis,cis-11,14-dienoyl-CoA <-> H2O + trans,cis,cis-2,11,14-eicosatrienoyl-CoA  (endoplasmic reticulum)
   Genes: ELOVL1
   Evidence: PMID 10970790

249. RE3164R
   H+ + NADPH + trans,cis,cis-2,11,14-eicosatrienoyl-CoA <-> (11Z,14Z)-eicosadienoyl-CoA + NADP+  (endoplasmic reticulum)
   Genes: ELOVL1
   Evidence: PMID 10970790

250. RE3165R
   dihomo-gamma-linolenoyl-CoA + H+ + malonyl-CoA -> CO2 + CoA + 3-oxo-docosa-cis,cis,cis-10,13,16-trienoyl-CoA  (endoplasmic reticulum)
   Genes: ELOVL5 or ELOVL1 or ELOVL6 or ELOVL2
   Evidence: PMID 10970790

251. RE3166R, EC 6.2.1.3
   H+ + NADPH + 3-oxo-docosa-cis,cis,cis-10,13,16-trienoyl-CoA <-> NADP+ + 3(S)-hydroxy-10,13,16-all-cis-docosatrienoyl-CoA  (endoplasmic reticulum)
   Genes: ELOVL1
   Evidence: PMID 10970790